One subsystem of Aliivibrio_sp_A13_bc59_testmultiplegenomes (TheMEMOLab/SalmonMicrobialGenomeAtlas_SMGA), a genome-scale metabolic model of an organism or community that the file does not name: 10 reactions and 10 genes.

1. arabinose-5-phosphate isomerase, EC 5.3.1.13
   D-ribulose 5-phosphate(2-) <-> D-Arabinose 5-phosphate  (cytosol)
   Genes: Aliivibrio_sp._A13_bc59__testmultiplegenomes.RAST.CDS.1916

2. 2-deoxy-D-gluconate 3-dehydrogenase
   2-Deoxy-D-gluconate + NAD+ <-> 3-Dehydro-2-deoxy-D-gluconate + H+ + NADH  (cytosol)
   Genes: Aliivibrio_sp._A13_bc59__testmultiplegenomes.RAST.CDS.3395

3. glucuronate isomerase (D-glucuronate), EC 5.3.1.12
   D-glucuronate <-> D-Fructuronate  (cytosol)
   Genes: Aliivibrio_sp._A13_bc59__testmultiplegenomes.RAST.CDS.3561

4. Mannonate oxidoreductase, EC 1.1.1.57
   D-Mannonate + NAD+ <-> D-Fructuronate + H+ + NADH  (cytosol)
   Genes: Aliivibrio_sp._A13_bc59__testmultiplegenomes.RAST.CDS.3560

5. glucuronate isomerase (D-galacturonate), EC 5.3.1.12
   D-Galacturonate <-> D-Tagaturonate  (cytosol)
   Genes: Aliivibrio_sp._A13_bc59__testmultiplegenomes.RAST.CDS.3561

6. D-mannonate hydrolyase, EC 4.2.1.8
   D-Mannonate -> 2-Dehydro-3-deoxy-D-gluconate + H2O  (cytosol)
   Genes: Aliivibrio_sp._A13_bc59__testmultiplegenomes.RAST.CDS.3559

7. 2-dehydro-3-deoxygluconokinase, EC 2.7.1.178, 2.7.1.45
   2-Dehydro-3-deoxy-D-gluconate + ATP -> 2-Dehydro-3-deoxy-D-gluconate 6-phosphate + ADP + H+  (cytosol)
   Genes: Aliivibrio_sp._A13_bc59__testmultiplegenomes.RAST.CDS.3562 or Aliivibrio_sp._A13_bc59__testmultiplegenomes.RAST.CDS.3391

8. 2-deoxy-D-gluconate 3-dehydrogenase
   2-Dehydro-3-deoxy-D-gluconate + NAD+ <-> 2,5-Diketo-3-deoxy-D-gluconate + H+ + NADH  (cytosol)
   Genes: Aliivibrio_sp._A13_bc59__testmultiplegenomes.RAST.CDS.3395

9. ATP:D-ribulose-5-phosphate 1-phosphotransferase
   ATP + D-ribulose 5-phosphate(2-) <-> ADP + H+ + D-Ribulose 1,5-bisphosphate  (cytosol)
   Genes: Aliivibrio_sp._A13_bc59__testmultiplegenomes.RAST.CDS.2522

10. UDPglucoseNAD+ oxidoreductase
   H2O + 2 NAD+ + UDPglucose <-> 3 H+ + 2 NADH + UDP-D-glucuronate  (cytosol)
   Genes: Aliivibrio_sp._A13_bc59__testmultiplegenomes.RAST.CDS.2485 or Aliivibrio_sp._A13_bc59__testmultiplegenomes.RAST.CDS.2504

Subsystem: Pentose and glucuronate interconversions